4_gapfilling_aucome (AuReMe/MeneVal): lipoprotein posttranslational modification
Organism: an organism or community that the file does not name
4 reactions and 4 genes.

- an L-1-phosphatidyl-sn-glycerol + a [prolipoprotein]-L-cysteine -> sn-glycerol 1-phosphate + H+ + a [prolipoprotein]-S-1,2-diacyl-sn-glyceryl-L-cysteine in the cytosol. Prolipoprotein diacylglyceryl transferase, encoded by c3423.
- a [prolipoprotein]-S-1,2-diacyl-sn-glyceryl-L-cysteine + H2O -> an (S-diacyl-sn-glyceryl)-L-cysteinyl-[apolipoprotein] + a lipoprotein signal peptide in the cytosol. Lipoprotein signal peptidase, encoded by c0031.
- a phosphoglyceride + an (S-diacyl-sn-glyceryl)-L-cysteinyl-[apolipoprotein] -> an N-acyl-(S-diacyl-sn-glyceryl)-L-cysteinyl-[lipoprotein] + a 1-lyso-phospholipid + H+ in the cytosol. Apolipoprotein N-acyltransferase, encoded by c0742.
- a lipoprotein signal peptide + H2O -> a peptide in the cytosol. RXN0-3201, encoded by c2170.